MetaCyc:glucose and glucose-1-phosphate degradation in Arabidopsis thaliana
Subsystem of Model Exported from COBRA Toolbox (emilpaulitz/PCM), a genome-scale metabolic model of Arabidopsis thaliana. It holds 3 reactions and 7 genes.

1. Phosphoglucomutase (PGM_h), EC 5.4.2.2
   beta-D-glucose 6-phosphate <=> Glucose 1-phosphate  (chloroplast)
   Genes: LOC122007892 or LOC122007905 or lcl_NC_055998.1_prot_XP_042413317.1_2969 or lcl_NC_055999.1_prot_XP_042418003.1_3064 or lcl_NC_056000.1_prot_XP_042419361.1_1701 or lcl_NC_056000.1_prot_XP_042419378.1_1705 or lcl_NC_056001.1_prot_XP_042426646.1_1618

2. alpha-D-glucose 1,6-phosphomutase (R08639), EC 5.4.2.2
   2 H+, proton + Glucose 1-phosphate <=> D-Glucose 6-phosphate  (chloroplast)
   Genes: LOC122007892 or LOC122007905 or lcl_NC_056000.1_prot_XP_042419361.1_1701 or lcl_NC_056000.1_prot_XP_042419378.1_1705 or lcl_NC_056001.1_prot_XP_042426646.1_1618

3. D-glucono-1,5-lactone lactonohydrolase (R01519), EC 3.1.1.17
   H2O, water + D-Glucono-1,5-lactone => D-Gluconic acid  (chloroplast)
   Note: Evidence and GPR from Uniprot or BRENDA